Monoterpenoid biosynthesis in Nocardia brasiliensis
Subsystem of 37326.9 (emmamglass/ProbioticsAndWomensHealth), a genome-scale metabolic model of Nocardia brasiliensis. It holds 4 reactions and 3 genes.
The model file names no subsystems; reactions are grouped by the subsystem or pathway that their identifiers have in BiGG, VMH, KEGG or MetaCyc, so a group may be only a fragment of its pathway.
The model names genes by KEGG entries, such as pla:Plav_0029. These are probably homologs, not this organism's own genes.

- (+)-Linalool + NADH + O2 + H+ => (E)-3,7-Dimethylocta-1,6-diene-3,8-diol + H2O + NAD in the cytosol. (+)-linalool,NADH:oxygen oxidoreductase (8-hydroxylating) (EC 1.14.13.151), encoded by pla:Plav_0029 or sur:STAUR_6105.
- NADH + O2 + H+ + (E)-3,7-Dimethylocta-1,6-diene-3,8-diol => (2E)-6-hydroxy-2,6-dimethylocta-2,7-dienal + 2 H2O + NAD in the cytosol. 8-hydroxylinalool,NADH:oxygen 8-oxidoreductase (EC 1.14.13.-, 1.14.13.151), encoded by pla:Plav_0029 or sur:STAUR_6105.
- (-)-3,7-dimethyl-1,6-octadien-3-ol + NADH + O2 + H+ => H2O + NAD + (E)-3,7-Dimethylocta-1,6-diene-3,8-diol in the cytosol. (-)-linalool,NADH:oxygen oxidoreductase (8-hydroxylating) (EC 1.14.13.151), encoded by pla:Plav_0029 or sur:STAUR_6105.
- (-)-trans-Carveol + NADP <=> Carvol + NADPH + H+ in the cytosol. Carveol Dehydrogenase (EC 1.1.1.243), encoded by rop:ROP_46670.

Genes: pla:Plav_0029, sur:STAUR_6105, rop:ROP_46670